Organism: Bos taurus
Category: Metabolic

Description
A triglyceride (TG, triacylglycerol, TAG, or triacylglyceride) is an ester derived from glycerol and three fatty acids. Triglycerides are the main constituents of body fat in humans and other animals, as well as vegetable fat. They are also present in the blood to enable the bidirectional transference of adipose fat and blood glucose from the liver, and are a major component of human skin oils (Wikipedia). De novo biosynthesis of triglycerides is also known as the phosphatidic acid pathway, and it is mainly associated with the liver and adipose tissue. All membrane-localized enzymes are coloured dark green in the image. First, dihydroxyacetone phosphate (or glycerone phosphate) from glycolysis is used by the cytosolic enzyme glycerol-3-phosphate dehydrogenase [NAD(+)] to synthesize sn-glycerol 3-phosphate. Second, the mitochondrial outer membrane enzyme glycerol-3-phosphate acyltransferase esterifies an acyl-group to the sn-1 position of sn-glycerol 3-phosphate to form 1-acyl-sn-glycerol 3-phosphate (lysophosphatidic acid or LPA). The next three steps are localized to the endoplasmic reticulum membrane. The enzyme 1-acyl-sn-glycerol-3-phosphate acyltransferase converts LPA into phosphatidic acid (1,2-diacyl-sn-glycerol 3-phosphate) by esterifying an acyl-group to the sn-2 position of the glycerol backbone. Next, magnesium-dependent phosphatidate phosphatase catalyzes the conversion of phosphatidic acid into diacylglycerol. Last, the enzyme diacylglycerol O-acyltransferase synthesizes triacylglycerol from diacylglycerol and a fatty acyl-CoA.

Proteins
Glycerol-3-phosphate dehydrogenase [NAD(+)], cytoplasmic (GPD1, Q5EA88); Dihydroxyacetone phosphate acyltransferase (GNPAT, A4IF87); Lipin 1 (LPIN1, E1BPE8); Diacylglycerol O-acyltransferase 1 (DGAT1, Q8MK44); 1-acyl-sn-glycerol-3-phosphate acyltransferase alpha (AGPAT1, Q95JH2)

Metabolites
Coenzyme A; DG(15:0/18:1(11Z)/0:0); Dihydroxyacetone phosphate; Docosanoyl-CoA; Glycerol 3-phosphate; Hydrogen Ion; LPA(15:0/0:0); NAD; NADH; PA(15:0/18:1(11Z)); Pentadecanoyl-CoA; Phosphate; TG(15:0/18:1(11Z)/22:0); Water; cis-Vaccenoyl-CoA

Reactions and transport
1. NADH + Dihydroxyacetone phosphate + Hydrogen Ion => NAD + Glycerol 3-phosphate; catalyst: Glycerol-3-phosphate dehydrogenase [NAD(+)], cytoplasmic (GPD1)
2. Pentadecanoyl-CoA + Glycerol 3-phosphate => Coenzyme A + LPA(15:0/0:0); catalyst: Dihydroxyacetone phosphate acyltransferase (GNPAT)
3. Transport: LPA(15:0/0:0) [Mitochondrial Outer Membrane] => LPA(15:0/0:0) [Endoplasmic Reticulum Membrane]
4. LPA(15:0/0:0) + cis-Vaccenoyl-CoA => Coenzyme A + PA(15:0/18:1(11Z)); catalyst: 1-acyl-sn-glycerol-3-phosphate acyltransferase alpha (AGPAT1)
5. Water + PA(15:0/18:1(11Z)) => DG(15:0/18:1(11Z)/0:0) + Phosphate; catalyst: Lipin 1 (LPIN1)
6. DG(15:0/18:1(11Z)/0:0) + Docosanoyl-CoA => Coenzyme A + TG(15:0/18:1(11Z)/22:0); catalyst: Diacylglycerol O-acyltransferase 1 (DGAT1)

Linked pathways
Glycolysis via Dihydroxyacetone phosphate

Pathway: De Novo Triacylglycerol Biosynthesis TG(15:0/18:1(11Z)/22:0) (SMP0073609, PW074625)